Geraniol degradation in Streptococcus agalactiae CJB111
Subsystem of AGORA2 Streptococcus agalactiae CJB111, a genome-scale metabolic model of Streptococcus agalactiae CJB111, version 2.01. It holds 3 reactions and 5 genes.

- H2O + NAD+ + trans-Citral ⇌ Geranic acid + 2 H+ + NADH in the cytosol. geranial:NAD+ oxidoreductase, encoded by SAM_RS12685 or WP_000542448.1.
- 3-Hydroxy-5-methylhex-4-enoyl-CoA + NAD+ ⇌ 5-Methyl-3-oxo-4-hexenoyl-CoA + H+ + NADH in the cytosol. 3-hydroxy-5-methylhex-4-enoyl-CoA:NAD+ oxidoreductase, encoded by SAM_RS04395.
- 3-Hydroxy-3-(4-methylpent-3-en-1-yl)glutaryl-CoA ⇌ 7-Methyl-3-oxo-6-octenoyl-CoA + Acetate in the cytosol. 3-hydroxy-3-(4-methylpent-3-en-1-yl)glutaryl-CoA acetate-lyase, encoded by WP_000654092.1 or SAM_RS09575.

Genes: SAM_RS12685, WP_000542448.1, SAM_RS04395, WP_000654092.1, SAM_RS09575